One subsystem of 2014_05_23_models_and_deads (marichards/methanococcus), a genome-scale metabolic model of an organism or community that the file does not name: 7 reactions and 8 genes.
The model file names no subsystems; reactions are grouped by the subsystem or pathway that their identifiers have in BiGG, VMH, KEGG or MetaCyc, so a group may be only a fragment of its pathway.

1. (S)-malate:NAD+ oxidoreductase, EC 1.1.1.299, 1.1.1.37
   L-Malate + NAD <=> H + Oxaloacetate + NADH  (cytosol)
   Genes: mmp0645

2. Citrate oxaloacetate-lyase ((pro-3S)-CH2COO- -> acetyl-CoA), EC 2.3.3.1, 2.3.3.16, 2.3.3.3
   H + CoA + Citrate <=> Acetyl-CoA + H2O + Oxaloacetate  (cytosol)

3. (S)-Malate hydro-lyase, EC 4.2.1.2
   L-Malate <=> Fumarate + H2O  (cytosol)
   Genes: mmp130 or mmp1548

4. Succinate:CoA ligase (ADP-forming), EC 6.2.1.5
   CoA + Succinate + ATP <=> Phosphate + ADP + Succinyl-CoA  (cytosol)
   Genes: mmp01105 and mmp0955

5. Pyruvate:carbon-dioxide ligase (ADP-forming), EC 6.4.1.1
   ATP + H2CO3 + Pyruvate => H + Phosphate + Oxaloacetate + ADP  (cytosol)
   Genes: mmp0341 or mmp0340

6. Citrate hydrolase, EC 4.2.1.3, 4.2.1.4
   Citrate <=> H2O + cis-Aconitate  (cytosol)
   Genes: mmp1480

7. Isocitrate hydrolase, EC 4.2.1.3
   H2O + cis-Aconitate <=> D-threo-Isocitrate  (cytosol)
   Genes: mmp1480

Subsystem: Citrate cycle (TCA cycle)